A KEGG organism pathway
Organism: Aeromonas hydrophila subsp. hydrophila AL09-71 (Prokaryotes > Bacteria > other Gammaproteobacteria > Aeromonas) (part 5 of 8)
Projected from a reference pathway through KEGG orthologs, so not all of it need apply to this organism.

## Reaction sequence 78
5) (R)-Pantoate + beta-Alanine <=> Pantothenate. ATP + (R)-Pantoate + beta-Alanine <=> AMP + Diphosphate + Pantothenate (R02473, EC 6.3.2.1). Catalysed by pantoate--beta-alanine ligase: panC (V428_19475).

## Reaction sequence 79 (genes listed for only part of it)
1) L-Arginine <=> N2-Succinyl-L-arginine. Succinyl-CoA + L-Arginine <=> CoA + N2-Succinyl-L-arginine (R00832, EC 2.3.1.109). Catalysed by arginine N-succinyltransferase: V428_17700.
2) N2-Succinyl-L-arginine <=> N2-Succinyl-L-ornithine. N2-Succinyl-L-arginine + 2 H2O <=> N2-Succinyl-L-ornithine + CO2 + 2 Ammonia (R04189, EC 3.5.3.23). Catalysed by succinylarginine dihydrolase: V428_17305.
3) N2-Succinyl-L-ornithine <=> N-Succinyl-L-glutamate 5-semialdehyde. Reaction R04217. No gene is listed for this step.
4) N-Succinyl-L-glutamate 5-semialdehyde <=> N-Succinyl-L-glutamate. N-Succinyl-L-glutamate 5-semialdehyde + NAD+ + H2O <=> N-Succinyl-L-glutamate + NADH + H+ (R05049, EC 1.2.1.71). Catalysed by succinylglutamic semialdehyde dehydrogenase: astD (V428_17695).
5) N-Succinyl-L-glutamate <=> L-Glutamate. N-Succinyl-L-glutamate + H2O <=> L-Glutamate + Succinate (R00411, EC 3.5.1.96). Catalysed by succinylglutamate desuccinylase: V428_15960.

## Reaction sequence 80 (genes listed for only part of it)
1) L-Lysine <=> Cadaverine. L-Lysine <=> Cadaverine + CO2 (R00462, EC 4.1.1.18). Catalysed by lysine decarboxylase: V428_06570.
2) Cadaverine <=> 5-Aminopentanal. Reaction R12214. No gene is listed for this step.
3) 5-Aminopentanal <=> 5-Aminopentanoate. 5-Aminopentanal + NAD+ + H2O <=> 5-Aminopentanoate + NADH + H+ (R12215, EC 1.2.1.19). Catalysed by aminobutyraldehyde dehydrogenase: V428_21110.
4) 5-Aminopentanoate <=> 5-Oxopentanoate. Reaction R02274 (V428_16725), as in step 3 of reaction sequence 75.
5) 5-Oxopentanoate <=> Glutarate. Reaction R02401 (gabD), as in step 4 of reaction sequence 75.
6) Glutarate + 2-Oxoglutarate <=> (S)-2-Hydroxyglutarate + Succinate. Reaction R12216. No gene is listed for this step.
7) (S)-2-Hydroxyglutarate <=> 2-Oxoglutarate. Reaction R12217. No gene is listed for this step.

## Reaction sequence 81 (genes listed for only part of it)
1) beta-D-Glucose 6-phosphate <=> D-Glucono-1,5-lactone 6-phosphate. Reaction R02736. No gene is listed for this step.
2) D-Glucono-1,5-lactone 6-phosphate <=> 6-Phospho-D-gluconate. Reaction R02035 (V428_17045), as in step 2 of reaction sequence 72.
3) 6-Phospho-D-gluconate <=> 2-Dehydro-3-deoxy-6-phospho-D-gluconate. 6-Phospho-D-gluconate <=> 2-Dehydro-3-deoxy-6-phospho-D-gluconate + H2O (R02036, EC 4.2.1.12). Catalysed by phosphogluconate dehydratase: V428_01530.
4) 2-Dehydro-3-deoxy-6-phospho-D-gluconate <=> D-Glyceraldehyde 3-phosphate + Pyruvate (R05605, EC 4.1.2.14). Catalysed by 2-dehydro-3-deoxyphosphogluconate aldolase / (4S)-4-hydroxy-2-oxoglutarate aldolase: V428_01535.

## Reaction sequence 82 (genes listed for only part of it)
1) Pyruvate <=> (R)-2-Methylmalate. Reaction R07399. No gene is listed for this step.
2) (R)-2-Methylmalate <=> 2-Methylmaleate. (R)-2-Methylmalate <=> 2-Methylmaleate + H2O (R03896, EC 4.2.1.35). Catalysed by 3-isopropylmalate/(R)-2-methylmalate dehydratase large subunit: V428_04680; 3-isopropylmalate/(R)-2-methylmalate dehydratase small subunit: leuD.
3) 2-Methylmaleate <=> D-erythro-3-Methylmalate. 2-Methylmaleate + H2O <=> D-erythro-3-Methylmalate (R03898, EC 4.2.1.35). Catalysed by 3-isopropylmalate/(R)-2-methylmalate dehydratase large subunit: V428_04680; 3-isopropylmalate/(R)-2-methylmalate dehydratase small subunit: leuD.
4) D-erythro-3-Methylmalate <=> 2-Oxobutanoate. 2-Oxobutanoate + CO2 + NADH + H+ <=> D-erythro-3-Methylmalate + NAD+ (R00994, EC 1.1.1.85). Catalysed by 3-isopropylmalate dehydrogenase: V428_04685.

## Reaction sequence 83 (genes listed for only part of it)
1) L-Methionine <=> S-Adenosyl-L-methionine. Orthophosphate + Diphosphate + S-Adenosyl-L-methionine <=> ATP + L-Methionine + H2O (R00177, EC 2.5.1.6). Catalysed by S-adenosylmethionine synthetase: V428_17430.
2) S-Adenosyl-L-methionine <=> S-Adenosyl-L-homocysteine. Reaction R10404. No gene is listed for this step.
3) S-Adenosyl-L-homocysteine <=> S-Ribosyl-L-homocysteine. S-Adenosyl-L-homocysteine + H2O <=> S-Ribosyl-L-homocysteine + Adenine (R00194, EC 3.2.2.9). Catalysed by adenosylhomocysteine nucleosidase: V428_05325, V428_09715.
4) S-Ribosyl-L-homocysteine <=> L-Homocysteine. S-Ribosyl-L-homocysteine <=> (S)-4,5-Dihydroxypentane-2,3-dione + L-Homocysteine (R01291, EC 4.4.1.21). Catalysed by S-ribosylhomocysteine lyase: V428_03745.
5) L-Homocysteine <=> L-Cystathionine. Reaction R10305. No gene is listed for this step.
6) L-Cystathionine <=> L-Cysteine. Reaction R01001. No gene is listed for this step.

## Reaction sequence 84 (genes listed for only part of it)
1) D-Glucose 1-phosphate <=> dTDP-glucose. dTTP + D-Glucose 1-phosphate <=> Diphosphate + dTDP-glucose (R02328, EC 2.7.7.24). Catalysed by glucose-1-phosphate thymidylyltransferase: V428_16020.
2) dTDP-glucose <=> dTDP-4-oxo-6-deoxy-D-glucose. dTDP-glucose <=> dTDP-4-oxo-6-deoxy-D-glucose + H2O (R06513, EC 4.2.1.46). Catalysed by dTDP-glucose 4,6-dehydratase: V428_16095.
3) dTDP-4-oxo-6-deoxy-D-glucose <=> dTDP-4-dehydro-beta-L-rhamnose. Reaction R06514. No gene is listed for this step.
4) dTDP-4-dehydro-beta-L-rhamnose <=> dTDP-L-rhamnose. dTDP-L-rhamnose + NADP+ <=> dTDP-4-dehydro-beta-L-rhamnose + NADPH + H+ (R02777, EC 1.1.1.133). Catalysed by dTDP-4-dehydrorhamnose reductase: V428_16025.

## Reaction sequence 85 (genes listed for only part of it)
1) 5-(2-Hydroxyethyl)-4-methylthiazole <=> 4-Methyl-5-(2-phosphooxyethyl)thiazole. Reaction R04448. No gene is listed for this step.
2) New starting compound: 4-Amino-5-hydroxymethyl-2-methylpyrimidine <=> 4-Amino-2-methyl-5-(phosphooxymethyl)pyrimidine. ATP + 4-Amino-5-hydroxymethyl-2-methylpyrimidine <=> ADP + 4-Amino-2-methyl-5-(phosphooxymethyl)pyrimidine (R03471, EC 2.7.1.49). Catalysed by hydroxymethylpyrimidine kinase / phosphomethylpyrimidine kinase / thiamine-phosphate diphosphorylase: V428_02415.
3) 4-Amino-2-methyl-5-(phosphooxymethyl)pyrimidine <=> 4-Amino-5-hydroxymethyl-2-methylpyrimidine diphosphate. Reaction R04509 (V428_02415), as in step 7 of reaction sequence 16.
4) 4-Amino-5-hydroxymethyl-2-methylpyrimidine diphosphate + 4-Methyl-5-(2-phosphooxyethyl)thiazole <=> Thiamin monophosphate. 4-Amino-5-hydroxymethyl-2-methylpyrimidine diphosphate + 4-Methyl-5-(2-phosphooxyethyl)thiazole <=> Diphosphate + Thiamin monophosphate (R03223, EC 2.5.1.3). Catalysed by hydroxymethylpyrimidine kinase / phosphomethylpyrimidine kinase / thiamine-phosphate diphosphorylase: V428_02415.

## Reaction sequence 86 (genes listed for only part of it)
1) D-Fructose 6-phosphate <=> D-Mannose 6-phosphate. D-Mannose 6-phosphate <=> D-Fructose 6-phosphate (R00772, EC 5.3.1.8). Catalysed by mannose-6-phosphate isomerase: V428_07980.
2) D-Mannose 6-phosphate <=> D-Mannose 1-phosphate. Reaction R01818. No gene is listed for this step.
3) D-Mannose 1-phosphate <=> GDP-mannose. GTP + D-Mannose 1-phosphate <=> Diphosphate + GDP-mannose (R00885, EC 2.7.7.13). Catalysed by mannose-1-phosphate guanylyltransferase: cpsB (V428_16045).
4) GDP-mannose <=> GDP-4-dehydro-6-deoxy-D-mannose. Reaction R00888 (V428_16060), as in step 1 of reaction sequence 69.
5) GDP-4-dehydro-6-deoxy-D-mannose <=> GDP-4-amino-4,6-dideoxy-alpha-D-mannose. Reaction R10460. No gene is listed for this step.

## Reaction sequence 87 (genes listed for only part of it)
1) Dimethylallyl diphosphate + Isopentenyl diphosphate <=> Geranyl diphosphate. Dimethylallyl diphosphate + Isopentenyl diphosphate <=> Diphosphate + Geranyl diphosphate (R01658, EC 2.5.1.1). Catalysed by farnesyl diphosphate synthase: V428_18405.
2) Geranyl diphosphate + Isopentenyl diphosphate <=> trans,trans-Farnesyl diphosphate. Geranyl diphosphate + Isopentenyl diphosphate <=> Diphosphate + trans,trans-Farnesyl diphosphate (R02003, EC 2.5.1.10). Catalysed by farnesyl diphosphate synthase: V428_18405.
3) trans,trans-Farnesyl diphosphate + Isopentenyl diphosphate <=> Geranylgeranyl diphosphate. Reaction R02061. No gene is listed for this step.

## Reaction sequence 88 (genes listed for only part of it)
1) L-Arginine <=> Agmatine. L-Arginine <=> Agmatine + CO2 (R00566, EC 4.1.1.19). Catalysed by arginine decarboxylase: V428_09135.
2) Agmatine <=> Putrescine. Reaction R01157. No gene is listed for this step.
3) New starting compound: S-Adenosyl-L-methionine <=> S-Adenosylmethioninamine. Reaction R00178. No gene is listed for this step.
4) S-Adenosylmethioninamine + Putrescine <=> Spermidine. S-Adenosylmethioninamine + Putrescine <=> 5'-Methylthioadenosine + Spermidine (R01920, EC 2.5.1.16). Catalysed by spermidine synthase: V428_01495.

## Reaction sequence 89 (genes listed for only part of it)
1) Triacylglycerol <=> 1,2-Diacyl-sn-glycerol. Triacylglycerol + H2O <=> 1,2-Diacyl-sn-glycerol + Fatty acid (R02250, EC 3.1.1.3). Catalysed by triacylglycerol lipase: V428_02780.
2) 1,2-Diacyl-sn-glycerol <=> 1-Acylglycerol. 1,2-Diacyl-sn-glycerol + H2O <=> 1-Acylglycerol + Fatty acid (R02687, EC 3.1.1.3). Catalysed by triacylglycerol lipase: V428_02780.
3) 1-Acylglycerol <=> Glycerol. Reaction R01351. No gene is listed for this step.

## Reaction sequence 90 (genes listed for only part of it)
1) Sedoheptulose 7-phosphate <=> D-glycero-alpha-D-manno-Heptose 7-phosphate (R09769, EC 5.3.1.28). Catalysed by D-sedoheptulose 7-phosphate isomerase: gmhA.
2) D-glycero-alpha-D-manno-Heptose 7-phosphate <=> D-glycero-alpha-D-manno-Heptose 1,7-bisphosphate. Reaction R09770. No gene is listed for this step.
3) D-glycero-alpha-D-manno-Heptose 1,7-bisphosphate <=> D-glycero-alpha-D-manno-Heptose 1-phosphate. D-glycero-alpha-D-manno-Heptose 1,7-bisphosphate + H2O <=> D-glycero-alpha-D-manno-Heptose 1-phosphate + Orthophosphate (R09771, EC 3.1.3.83). Catalysed by D-glycero-D-manno-heptose 1,7-bisphosphate phosphatase: V428_22130.
4) D-glycero-alpha-D-manno-Heptose 1-phosphate <=> GDP-D-glycero-alpha-D-manno-heptose. Reaction R09772. No gene is listed for this step.

## Further reactions
  3-Oxopropanoate <=> 3-Hydroxypropanoate. 3-Hydroxypropanoate + NADP+ <=> 3-Oxopropanoate + NADPH + H+ (R09289, EC 1.1.1.-). Catalysed by 3-hydroxy acid dehydrogenase / malonic semialdehyde reductase: V428_02720.
  3-Hydroxypropionyl-CoA <=> Propenoyl-CoA. 3-Hydroxypropionyl-CoA <=> Propenoyl-CoA + H2O (R03045, EC 4.2.1.17). Catalysed by 3-hydroxyacyl-CoA dehydrogenase / enoyl-CoA hydratase / 3-hydroxybutyryl-CoA epimerase: fadJ; 3-hydroxyacyl-CoA dehydrogenase / enoyl-CoA hydratase / 3-hydroxybutyryl-CoA epimerase / enoyl-CoA isomerase: fadB.
  Propenoyl-CoA <=> Propanoyl-CoA. Propanoyl-CoA + NADP+ <=> Propenoyl-CoA + NADPH + H+ (R00919, EC 1.3.1.-). Catalysed by acrylyl-CoA reductase (NADPH): V428_00975.
  Acetaldehyde <=> Acetyl-CoA. Acetaldehyde + CoA + NAD+ <=> Acetyl-CoA + NADH + H+ (R00228, EC 1.2.1.10). Catalysed by acetaldehyde dehydrogenase (acetylating): V428_07465; acetaldehyde dehydrogenase / alcohol dehydrogenase: V428_14380.
  3-Oxo-OPC8-CoA <=> OPC6-CoA. OPC6-CoA + Acetyl-CoA <=> CoA + 3-Oxo-OPC8-CoA (R07891, EC 2.3.1.16). Catalysed by acetyl-CoA acyltransferase: fadA, V428_12655.
  3-Oxo-OPC6-CoA <=> OPC4-CoA. OPC4-CoA + Acetyl-CoA <=> CoA + 3-Oxo-OPC6-CoA (R07895, EC 2.3.1.16). Catalysed by acetyl-CoA acyltransferase: fadA, V428_12655.
  3-Oxo-OPC4-CoA <=> (+)-7-Isojasmonic acid CoA. (+)-7-Isojasmonic acid CoA + Acetyl-CoA <=> CoA + 3-Oxo-OPC4-CoA (R07899, EC 2.3.1.16). Catalysed by acetyl-CoA acyltransferase: fadA, V428_12655.
  Acetoacetyl-CoA <=> (R)-3-Hydroxybutanoyl-CoA. (R)-3-Hydroxybutanoyl-CoA + NADP+ <=> Acetoacetyl-CoA + NADPH + H+ (R01977, EC 1.1.1.36). Catalysed by acetoacetyl-CoA reductase: V428_10830.
  2-Oxoglutarate <=> L-Glutamate. L-Glutamate + NADP+ + H2O <=> 2-Oxoglutarate + Ammonia + NADPH + H+ (R00248, EC 1.4.1.13, 1.4.1.4). Catalysed by glutamate dehydrogenase (NADP+): V428_09200; glutamate synthase (NADPH) large chain: gltB (V428_14865); glutamate synthase (NADPH) small chain: V428_14870.
  5'-Methylthioadenosine <=> 5-Methylthio-D-ribose. 5'-Methylthioadenosine + H2O <=> Adenine + 5-Methylthio-D-ribose (R01401, EC 3.2.2.9). Catalysed by adenosylhomocysteine nucleosidase: V428_05325, V428_09715.
  5'-Methylthioadenosine <=> S-Methyl-5-thio-D-ribose 1-phosphate. 5'-Methylthioadenosine + Orthophosphate <=> Adenine + S-Methyl-5-thio-D-ribose 1-phosphate (R01402, EC 2.4.2.28). Catalysed by purine-nucleoside/S-methyl-5'-thioadenosine phosphorylase / adenosine deaminase: V428_22410.
  4-Methylthio-2-oxobutanoic acid <=> L-Methionine. 4-Methylthio-2-oxobutanoic acid + L-Glutamate <=> L-Methionine + 2-Oxoglutarate (R07396, EC 2.6.1.57). Catalysed by aromatic-amino-acid transaminase: V428_03355.
  trans-Anhydromevalonate 5-phosphate <=> Isopentenyl phosphate. trans-Anhydromevalonate 5-phosphate <=> Isopentenyl phosphate + CO2 (R12895, EC 4.1.1.126). Catalysed by flavin prenyltransferase: V428_19525.
  L-Lysine <=> D-Lysine (R00460, EC 5.1.1.10). Catalysed by amino-acid racemase: V428_19740; amino-acid racemase: V428_14330.
  L-2-Aminoadipate <=> 2-Oxoadipate. L-2-Aminoadipate + 2-Oxoglutarate <=> 2-Oxoadipate + L-Glutamate (R01939, EC 2.6.1.39). Catalysed by 2-aminoadipate transaminase: V428_19200.
  (R)-2-Hydroxyglutarate <=> 2-Oxoglutarate (R13036, EC 1.1.-.-). Catalysed by (R)-2-hydroxyglutarate dehydrogenase: V428_14540.
  2-Phosphoglycolate <=> Glycolate. 2-Phosphoglycolate + H2O <=> Glycolate + Orthophosphate (R01334, EC 3.1.3.18). Catalysed by phosphoglycolate phosphatase: V428_17725.
  Glyoxylate + L-Glutamate <=> 2-Oxoglutarate + Glycine. Glycine + 2-Oxoglutarate <=> Glyoxylate + L-Glutamate (R00372, EC 2.6.1.-). Catalysed by 2-aminoadipate transaminase: V428_19200.
  Glyoxylate <=> Glycine. L-Alanine + Glyoxylate <=> Pyruvate + Glycine (R00369, EC 2.6.1.-). Catalysed by 2-aminoadipate transaminase: V428_19200.
  Uridine <=> alpha-D-Ribose 1-phosphate. Uridine + Orthophosphate <=> Uracil + alpha-D-Ribose 1-phosphate (R01876, EC 2.4.2.2, 2.4.2.3). Catalysed by uridine phosphorylase: V428_08375, V428_17645; purine/pyrimidine-nucleoside phosphorylase: V428_12730.
  D-Ribulose 1-phosphate <=> Glycerone phosphate. D-Ribulose 1-phosphate <=> Glycerone phosphate + Glycolaldehyde (R12696, EC 4.1.2.17). Catalysed by L-fuculose-phosphate aldolase: V428_07335.
  Cob(II)yrinate a,c diamide <=> Adenosyl cobyrinate a,c diamide. 2 ATP + 2 Cob(II)yrinate a,c diamide + [Reduced NADPH---hemoprotein reductase] <=> 2 Triphosphate + 2 Adenosyl cobyrinate a,c diamide + [Oxidized NADPH---hemoprotein reductase] (R12184, EC 2.5.1.17). Catalysed by cob(I)alamin adenosyltransferase: V428_10255, V428_22815.
  Adenosyl cobyrinate hexaamide <=> Adenosyl cobinamide. ATP + Adenosyl cobyrinate hexaamide + (R)-1-Aminopropan-2-ol <=> ADP + Orthophosphate + Adenosyl cobinamide (R07302, EC 6.3.1.10). Catalysed by adenosylcobinamide-phosphate synthase: V428_09710.
  Adenosyl cobyrinate hexaamide <=> Adenosyl cobinamide phosphate. Adenosyl cobyrinate hexaamide + D-1-Aminopropan-2-ol O-phosphate + ATP <=> Adenosyl cobinamide phosphate + ADP + Orthophosphate (R06529, EC 6.3.1.10). Catalysed by adenosylcobinamide-phosphate synthase: V428_09710.
  5-Carboxy-2-pentenoyl-CoA <=> (3S)-3-Hydroxyadipyl-CoA. 5-Carboxy-2-pentenoyl-CoA + H2O <=> (3S)-3-Hydroxyadipyl-CoA (R06942, EC 4.2.1.17). Catalysed by 3-hydroxyacyl-CoA dehydrogenase / enoyl-CoA hydratase / 3-hydroxybutyryl-CoA epimerase: fadJ; 3-hydroxyacyl-CoA dehydrogenase / enoyl-CoA hydratase / 3-hydroxybutyryl-CoA epimerase / enoyl-CoA isomerase: fadB.
  (3S)-3-Hydroxyadipyl-CoA <=> 3-Oxoadipyl-CoA. (3S)-3-Hydroxyadipyl-CoA + NAD+ <=> 3-Oxoadipyl-CoA + NADH + H+ (R06941, EC 1.1.1.35). Catalysed by 3-hydroxyacyl-CoA dehydrogenase / enoyl-CoA hydratase / 3-hydroxybutyryl-CoA epimerase: fadJ; 3-hydroxyacyl-CoA dehydrogenase / enoyl-CoA hydratase / 3-hydroxybutyryl-CoA epimerase / enoyl-CoA isomerase: fadB.
  3-Oxoadipyl-CoA <=> Succinyl-CoA. Succinyl-CoA + Acetyl-CoA <=> CoA + 3-Oxoadipyl-CoA (R00829, EC 2.3.1.16). Catalysed by acetyl-CoA acyltransferase: fadA, V428_12655.
  Coproporphyrin III <=> Fe-coproporphyrin III. Fe-coproporphyrin III + 2 H+ <=> Coproporphyrin III + Fe2+ (R11329, EC 4.99.1.9). Catalysed by protoporphyrin/coproporphyrin ferrochelatase: V428_13660.
  Oxaloacetate <=> L-Aspartate. L-Aspartate + 2-Oxoglutarate <=> Oxaloacetate + L-Glutamate (R00355, EC 2.6.1.1). Catalysed by aspartate aminotransferase: V428_15530.
  Pyruvate <=> L-Alanine. L-Alanine + 2-Oxoglutarate <=> Pyruvate + L-Glutamate (R00258, EC 2.6.1.2). Catalysed by alanine-synthesizing transaminase: V428_14435.
  N-Acetyl-L-citrulline <=> L-Citrulline. N-Acetyl-L-citrulline + H2O <=> Acetate + L-Citrulline (R09107, EC 3.5.1.16). Catalysed by acetylornithine deacetylase: V428_03185.
  Anthraniloyl-CoA <=> 2-Methylquinolin-4-ol. Anthraniloyl-CoA + 2 Malonyl-CoA <=> 2-Methylquinolin-4-ol + 3 CO2 + 3 CoA (R12049, EC 2.3.1.-). Catalysed by acyl carrier protein: V428_12025, V428_18790, V428_18795.
  Indoleglycerol phosphate <=> Indole. Indoleglycerol phosphate <=> Indole + D-Glyceraldehyde 3-phosphate (R02340, EC 4.2.1.20). Catalysed by tryptophan synthase alpha chain: V428_16185; tryptophan synthase beta chain: V428_16180.
  Acetate <=> Acetyl-CoA. ATP + Acetate + CoA <=> AMP + Diphosphate + Acetyl-CoA (R00235, EC 6.2.1.1). Catalysed by acetyl-CoA synthetase: V428_18535.
  CO2 <=> Formate. CO2 + Hydrogen <=> Formate (R12754, EC 1.17.98.5). Catalysed by formate dehydrogenase (hydrogenase) / hydrogen-dependent carbon dioxide reductase: V428_13695, V428_13700.
  5,10-Methylenetetrahydrofolate <=> 5-Methyltetrahydrofolate. 5-Methyltetrahydrofolate + NAD+ <=> 5,10-Methylenetetrahydrofolate + NADH + H+ (R07168, EC 1.5.1.54). Catalysed by methylenetetrahydrofolate reductase (NADH): metF (V428_21775).
  Thiamin monophosphate <=> Thiamine. Thiamin monophosphate + H2O <=> Thiamine + Orthophosphate (R02135, EC 3.1.3.1, 3.1.3.100). Catalysed by alkaline phosphatase: V428_15570, V428_15575; ribosome biogenesis GTPase / thiamine phosphate phosphatase: V428_19095.
  UDP-N-acetyl-alpha-D-glucosamine <=> UDP-2-acetamido-2,6-dideoxy-beta-L-arabino-hexos-4-ulose. UDP-N-acetyl-alpha-D-glucosamine <=> UDP-2-acetamido-2,6-dideoxy-beta-L-arabino-hexos-4-ulose + H2O (R09697, EC 4.2.1.115). Catalysed by UDP-N-acetylglucosamine 4,6-dehydratase: V428_09700.
  5,6-Dihydrouracil <=> 3-Ureidopropionate. 5,6-Dihydrouracil + H2O <=> 3-Ureidopropionate (R02269, EC 3.5.2.2). Catalysed by dihydropyrimidinase: V428_12590.
  (R)-5,6-Dihydrothymine <=> (R)-3-Ureidoisobutyrate. (R)-5,6-Dihydrothymine + H2O <=> (R)-3-Ureidoisobutyrate (R03055, EC 3.5.2.2). Catalysed by dihydropyrimidinase: V428_12590.
  Starch <=> Maltodextrin. Starch + n H2O <=> (n+1) Maltodextrin (R11261, EC 3.2.1.68). Catalysed by isoamylase: V428_11310, V428_19865.
  L-Threonine <=> 2-Oxobutanoate. L-Threonine <=> 2-Oxobutanoate + Ammonia (R00996, EC 4.3.1.19). Catalysed by threonine dehydratase: V428_22875.
  (Gal)1 (GlcNAc)2 (S)1 <=> (Gal)1 (GlcNAc)1 (S)1. G13074 + H2O <=> G01391 + N-Acetyl-D-glucosamine (R07809, EC 3.2.1.52). Catalysed by hexosaminidase: V428_08715, V428_17275.
  (Gal)1 (GlcNAc)2 (S)2 <=> (Gal)1 (GlcNAc)1 (S)1. G13073 + H2O <=> G01391 + N-Acetyl-D-glucosamine 6-sulfate (R07810, EC 3.2.1.52). Catalysed by hexosaminidase: V428_08715, V428_17275.
  N-Acetyl-D-mannosamine <=> N-Acetyl-D-mannosamine 6-phosphate. ATP + N-Acetyl-D-mannosamine <=> ADP + N-Acetyl-D-mannosamine 6-phosphate (R02705, EC 2.7.1.60). Catalysed by N-acylmannosamine kinase: V428_07380.
  Ammonia <=> L-Glutamine. ATP + L-Glutamate + Ammonia <=> ADP + Orthophosphate + L-Glutamine (R00253, EC 6.3.1.2). Catalysed by glutamine synthetase: glnA (V428_01475), V428_22765.
  (2R)-3-Sulfolactate <=> 3-Sulfopyruvate. (2R)-3-Sulfolactate + NAD+ <=> 3-Sulfopyruvate + NADH + H+ (R07136, EC 1.1.1.37). Catalysed by malate dehydrogenase: V428_03535.
  3-Oxopropanoate <=> Acetyl-CoA. 3-Oxopropanoate + CoA + NAD+ <=> Acetyl-CoA + CO2 + NADH + H+ (R00705, EC 1.2.1.18, 1.2.1.27). Catalysed by malonate-semialdehyde dehydrogenase (acetylating) / methylmalonate-semialdehyde dehydrogenase: V428_13120, V428_15290.
  3-Oxopropanoate <=> Acetyl-CoA. 3-Oxopropanoate + CoA + NADP+ <=> Acetyl-CoA + CO2 + NADPH + H+ (R00706, EC 1.2.1.18). Catalysed by malonate-semialdehyde dehydrogenase (acetylating) / methylmalonate-semialdehyde dehydrogenase: V428_13120, V428_15290.
  O-Phospho-L-homoserine <=> L-Threonine. O-Phospho-L-homoserine + H2O <=> L-Threonine + Orthophosphate (R01466, EC 4.2.3.1). Catalysed by threonine synthase: V428_04095, V428_16830.
  Reduced FMN <=> FMN. Reduced FMN + NAD+ <=> FMN + NADH + H+ (R05705, EC 1.5.1.41). Catalysed by NAD(P)H-flavin reductase: fre (V428_00595).
  Ascorbate <=> L-Ascorbate 6-phosphate. Protein N(pi)-phospho-L-histidine + Ascorbate <=> Protein histidine + L-Ascorbate 6-phosphate (R07671, EC 2.7.1.194). Catalysed by ascorbate PTS system EIIA or EIIAB component: cmtB (V428_00965); ascorbate PTS system EIIB component: V428_00960; ascorbate PTS system EIIC component: V428_00955.
  L-Ribulose 5-phosphate <=> D-Xylulose 5-phosphate (R05850, EC 5.1.3.4). Catalysed by L-ribulose-5-phosphate 4-epimerase: araD (V428_10580).
  (GalNAc)2 (GlcA)1 (S)1 <=> DWA-2. G13043 + H2O <=> DWA-2 + N-Acetylgalactosamine (R07824, EC 3.2.1.35). Catalysed by hyaluronoglucosaminidase: V428_08425.
  1-Dephospho-KDO2-lipid A <=> 1-PEtN-KDO2-lipid A. Phosphatidylethanolamine + 1-Dephospho-KDO2-lipid A <=> Diacylglycerol + 1-PEtN-KDO2-lipid A (R12202, EC 2.7.8.43). Catalysed by lipid A ethanolaminephosphotransferase: V428_08685, V428_14650.
  (Z)-3-Ureidoacrylate peracid <=> (Z)-3-Peroxyaminoacrylate. (Z)-3-Ureidoacrylate peracid + H2O <=> (Z)-3-Peroxyaminoacrylate + Carbamate (R09947, EC 3.5.1.110). Catalysed by ureidoacrylate peracid hydrolase: V428_18000.
  L-Serine <=> Pyruvate. L-Serine <=> Pyruvate + Ammonia (R00220, EC 4.3.1.17, 4.3.1.19). Catalysed by L-serine dehydratase: V428_12735, V428_12740; threonine dehydratase: V428_22875.
  8-Amino-7-(carboxyamino)nonanoate <=> Dethiobiotin. 8-Amino-7-(carboxyamino)nonanoate + ATP <=> Dethiobiotin + ADP + Orthophosphate (R12934, EC 6.3.3.3). Catalysed by dethiobiotin synthetase: bioD.
  Decaprenol phosphate + UDP-N-acetyl-D-glucosamine <=> GlcNAc-pyrophosphoryldecaprenol. UDP-N-acetyl-D-glucosamine + Decaprenol phosphate <=> UMP + GlcNAc-pyrophosphoryldecaprenol (R12075, EC 2.7.8.35). Catalysed by UDP-GlcNAc:undecaprenyl-phosphate/decaprenyl-phosphate GlcNAc-1-phosphate transferase: V428_16030.
  S-Adenosyl-L-homocysteine <=> L-Homocysteine. S-Adenosyl-L-homocysteine + H2O <=> Adenosine + L-Homocysteine (R00192, EC 3.13.2.1). Catalysed by adenosylhomocysteinase: V428_09115.
  1D-myo-Inositol 3-phosphate <=> myo-Inositol. 1D-myo-Inositol 3-phosphate + H2O <=> myo-Inositol + Orthophosphate (R01187, EC 3.1.3.25). Catalysed by myo-inositol-1(or 4)-monophosphatase: V428_09735.
  gamma-L-Glutamylputrescine <=> gamma-Glutamyl-gamma-aminobutyraldehyde. gamma-L-Glutamylputrescine + H2O + Oxygen <=> gamma-Glutamyl-gamma-aminobutyraldehyde + Ammonia + Hydrogen peroxide (R07415, EC 1.4.3.-). Catalysed by gamma-glutamylputrescine oxidase: V428_04180, V428_16710.
  (S)-Malate <=> Pyruvate + CO2. (S)-Malate + NADP+ <=> Pyruvate + CO2 + NADPH + H+ (R00216, EC 1.1.1.40). Catalysed by malate dehydrogenase (oxaloacetate-decarboxylating)(NADP+): V428_22845.
  2-Oxo-2,3-dihydrofuran-5-acetate <=> 3-Oxoadipate. 2-Oxo-2,3-dihydrofuran-5-acetate + H2O <=> 3-Oxoadipate (R02991, EC 3.1.1.24). Catalysed by 3-oxoadipate enol-lactonase: V428_09065.
  sn-Glycerol 3-phosphate <=> 1-Acyl-sn-glycerol 3-phosphate. sn-Glycerol 3-phosphate + Acyl-CoA <=> 1-Acyl-sn-glycerol 3-phosphate + CoA (R00851, EC 2.3.1.15). Catalysed by glycerol-3-phosphate O-acyltransferase: V428_01010.
  1-Acyl-sn-glycerol 3-phosphate <=> Phosphatidate. Phosphatidate + CoA <=> 1-Acyl-sn-glycerol 3-phosphate + Acyl-CoA (R02241, EC 2.3.1.51). Catalysed by 1-acyl-sn-glycerol-3-phosphate acyltransferase: V428_20730.
  1,2-Diacyl-sn-glycerol <=> Triacylglycerol. Triacylglycerol + CoA <=> 1,2-Diacyl-sn-glycerol + Acyl-CoA (R02251, EC 2.3.1.20). Catalysed by wax synthase / diacylglycerol O-acyltransferase: V428_11935.
  (S)-1-Pyrroline-5-carboxylate <=> L-Proline. L-Proline + NAD+ <=> (S)-1-Pyrroline-5-carboxylate + NADH + H+ (R01248, EC 1.5.1.2). Catalysed by pyrroline-5-carboxylate reductase: V428_20080.
  3-(Methylthio)propanoate <=> 3-(Methylthio)propanoyl-CoA. ATP + 3-(Methylthio)propanoate + CoA <=> AMP + Diphosphate + 3-(Methylthio)propanoyl-CoA (R10820, EC 6.2.1.44). Catalysed by 3-(methylthio)propionyl---CoA ligase: V428_12475.
  Prephenate <=> 3-(4-Hydroxyphenyl)pyruvate. Prephenate + NAD+ <=> 3-(4-Hydroxyphenyl)pyruvate + CO2 + NADH + H+ (R01728, EC 1.3.1.12). Catalysed by chorismate mutase / prephenate dehydrogenase: tyrA.
  Prephenate <=> L-Arogenate. Oxaloacetate + L-Arogenate <=> L-Aspartate + Prephenate (R01731, EC 2.6.1.57). Catalysed by aromatic-amino-acid transaminase: V428_03355.
  L-Ornithine <=> D-Ornithine (R00672, EC 5.1.1.10). Catalysed by amino-acid racemase: V428_19740; amino-acid racemase: V428_14330.
  Dihydrolipoylprotein <=> Enzyme N6-(dihydrolipoyl)lysine. Dihydrolipoylprotein + Lipoyl-carrier protein E2 <=> Glycine cleavage system H + Enzyme N6-(dihydrolipoyl)lysine (R12432, EC 2.3.1.204). Catalysed by lipoyl-[GcvH]:protein N-lipoyltransferase: V428_06940.
  L-Arogenate <=> L-Phenylalanine. L-Arogenate <=> L-Phenylalanine + H2O + CO2 (R00691, EC 4.2.1.51). Catalysed by chorismate mutase / prephenate dehydratase: pheA.
  N-Acetyl-D-glucosamine <=> N-Acetyl-D-glucosamine 6-phosphate. ATP + N-Acetyl-D-glucosamine <=> ADP + N-Acetyl-D-glucosamine 6-phosphate (R01201, EC 2.7.1.59). Catalysed by N-acetylglucosamine kinase: V428_06875.
  L-Ornithine <=> Putrescine. L-Ornithine <=> Putrescine + CO2 (R00670, EC 4.1.1.17). Catalysed by ornithine decarboxylase: V428_06930.
  UDP-glucuronate <=> UDP-D-galacturonate (R01385, EC 5.1.3.6). Catalysed by UDP-glucuronate 4-epimerase: V428_05370.
  Hexadecanoic acid <=> Palmitoyl-CoA. ATP + Hexadecanoic acid + CoA <=> AMP + Palmitoyl-CoA + Diphosphate (R01280, EC 6.2.1.3). Catalysed by long-chain-fatty-acid---CoA ligase: V428_03855, V428_10540, V428_12390.
  Ubiquinone + NADH + H+ => Ubiquinol + NAD+. Ubiquinone + NADH + H+ + 4 H+ <=> Ubiquinol + NAD+ + 4 H+ (R11945, EC 7.1.1.2). Catalysed by NADH-quinone oxidoreductase subunit B: V428_10060; NADH-quinone oxidoreductase subunit E: V428_10050; NADH-quinone oxidoreductase subunit F: V428_10045; NADH-quinone oxidoreductase subunit G: V428_10040; NADH-quinone oxidoreductase subunit H: V428_10035; NADH-quinone oxidoreductase subunit I: V428_10030; NADH-quinone oxidoreductase subunit J: V428_10025; NADH-quinone oxidoreductase subunit K: V428_10020; NADH-quinone oxidoreductase subunit L: V428_10015; NADH-quinone oxidoreductase subunit M: V428_10010; NADH-quinone oxidoreductase subunit N: V428_10005; NADH-quinone oxidoreductase subunit C/D: V428_10055.
  D-Ribose 5-phosphate <=> 5-Phospho-alpha-D-ribose 1-diphosphate. ATP + D-Ribose 5-phosphate <=> AMP + 5-Phospho-alpha-D-ribose 1-diphosphate (R01049, EC 2.7.6.1). Catalysed by ribose-phosphate pyrophosphokinase: V428_17575.
  Hydrogen sulfide <=> Sulfur. Hydrogen sulfide + 2 Ferricytochrome c <=> Sulfur + 2 Ferrocytochrome c + 2 H+ (R09499, EC 1.8.2.3). Catalysed by cytochrome subunit of sulfide dehydrogenase: V428_15160.
  2-Oxoadipate <=> Glutaryl-CoA. 2-Oxoadipate + CoA + NAD+ <=> Glutaryl-CoA + CO2 + NADH + H+ (R01933, EC 1.2.1.-). Catalysed by dihydrolipoyl dehydrogenase: V428_21335; 2-oxoglutarate dehydrogenase E2 component (dihydrolipoamide succinyltransferase): V428_10715.
  Malonyl-[acyl-carrier protein] + Hexadecanoyl-[acp] <=> 3-Oxostearoyl-[acp]. Hexadecanoyl-[acp] + Malonyl-[acyl-carrier protein] <=> 3-Oxostearoyl-[acp] + Acyl-carrier protein + CO2 (R07762, EC 2.3.1.179, 2.3.1.41). Catalysed by 3-oxoacyl-[acyl-carrier-protein] synthase I: V428_10670, V428_18740; 3-oxoacyl-[acyl-carrier-protein] synthase II: V428_12020, V428_18725.
  3-Oxostearoyl-[acp] <=> (3R)-3-Hydroxyoctadecanoyl-[acyl-carrier protein]. 3-Oxostearoyl-[acp] + NADPH + H+ <=> (3R)-3-Hydroxyoctadecanoyl-[acyl-carrier protein] + NADP+ (R07763, EC 1.1.1.100). Catalysed by 3-oxoacyl-[acyl-carrier protein] reductase: fabG.
  (3R)-3-Hydroxyoctadecanoyl-[acyl-carrier protein] <=> (2E)-Octadecenoyl-[acp]. (3R)-3-Hydroxyoctadecanoyl-[acyl-carrier protein] <=> (2E)-Octadecenoyl-[acp] + H2O (R07764, EC 2.3.1.-, 4.2.1.-). Catalysed by 3-hydroxyacyl-[acyl-carrier-protein] dehydratase: V428_06530.
  Octanoic acid <=> [Lipoyl-carrier protein E2]-N6-octanoyl-L-lysine. ATP + Octanoic acid + Lipoyl-carrier protein E2 <=> [Lipoyl-carrier protein E2]-N6-octanoyl-L-lysine + AMP + Diphosphate (R12429, EC 6.3.1.20). Catalysed by lipoate---protein ligase: lplA (V428_16555).
  Retinol <=> Retinal. Retinol + NAD+ <=> Retinal + NADH + H+ (R02124, EC 1.1.1.1). Catalysed by S-(hydroxymethyl)glutathione dehydrogenase / alcohol dehydrogenase: V428_01170.
  CoA <=> Acyl-carrier protein. CoA + Apo-[acyl-carrier protein] <=> Adenosine 3',5'-bisphosphate + Acyl-carrier protein (R01625, EC 2.7.8.7, 2.7.8.-). Catalysed by enterobactin synthetase component D / holo-[acyl-carrier protein] synthase: V428_13575; 4'-phosphopantetheinyl transferase: V428_07125.
  Acyl-carrier protein <=> Pantetheine 4'-phosphate. Acyl-carrier protein + H2O <=> Pantetheine 4'-phosphate + Apo-[acyl-carrier protein] (R01623, EC 3.1.4.14). Catalysed by acyl carrier protein phosphodiesterase: V428_09490.
  Pantetheine 4'-phosphate <=> Dephospho-CoA. Dephospho-CoA + H2O <=> Pantetheine 4'-phosphate + AMP (R03036, EC 3.6.1.9). Catalysed by nucleoside triphosphate diphosphatase: mazG (V428_04360).
  Acetoacetyl-CoA <=> Acetoacetate. ATP + Acetoacetate + CoA <=> AMP + Diphosphate + Acetoacetyl-CoA (R01357, EC 6.2.1.16). Catalysed by acetoacetyl-CoA synthetase: V428_00800.
  (S)-3-Hydroxybutanoyl-CoA <=> (R)-3-Hydroxybutanoyl-CoA (R03276, EC 5.1.2.3). Catalysed by 3-hydroxyacyl-CoA dehydrogenase / enoyl-CoA hydratase / 3-hydroxybutyryl-CoA epimerase: fadJ; 3-hydroxyacyl-CoA dehydrogenase / enoyl-CoA hydratase / 3-hydroxybutyryl-CoA epimerase / enoyl-CoA isomerase: fadB.
  (R)-3-Hydroxybutanoyl-CoA <=> Poly-beta-hydroxybutyrate. n (R)-3-Hydroxybutanoyl-CoA <=> Poly-beta-hydroxybutyrate + n CoA (R04254, EC 2.3.1.304). Catalysed by poly[(R)-3-hydroxyalkanoate] polymerase subunit PhaC: V428_11165.
  Crotonoyl-CoA <=> Butanoyl-CoA. Butanoyl-CoA + NAD+ <=> Crotonoyl-CoA + NADH + H+ (R01171, EC 1.3.1.44). Catalysed by enoyl-[acyl-carrier protein] reductase / trans-2-enoyl-CoA reductase (NAD+): V428_00260, V428_14445.
  3-Oxopropanoate <=> beta-Alanine. L-Alanine + 3-Oxopropanoate <=> Pyruvate + beta-Alanine (R00907, EC 2.6.1.18). Catalysed by beta-alanine--pyruvate transaminase: V428_01310.
  3-Oxopropanoate <=> beta-Alanine. beta-Alanine + 2-Oxoglutarate <=> 3-Oxopropanoate + L-Glutamate (R00908, EC 2.6.1.19). Catalysed by 4-aminobutyrate aminotransferase / (S)-3-amino-2-methylpropionate transaminase / 5-aminovalerate transaminase: V428_16725.
  Propanoyl-CoA <=> Propanoyl phosphate. Propanoyl-CoA + Orthophosphate <=> Propanoyl phosphate + CoA (R00921, EC 2.3.1.8). Catalysed by phosphate acetyltransferase: V428_04725; putative phosphotransacetylase: V428_07435.
  Propanoyl-CoA <=> 2-Methylacetoacetyl-CoA. Propanoyl-CoA + Acetyl-CoA <=> CoA + 2-Methylacetoacetyl-CoA (R00927, EC 2.3.1.16). Catalysed by acetyl-CoA acyltransferase: fadA, V428_12655.
  Propanoyl-CoA <=> Enzyme N6-(S-propyldihydrolipoyl)lysine. Propanoyl-CoA + Enzyme N6-(dihydrolipoyl)lysine <=> CoA + Enzyme N6-(S-propyldihydrolipoyl)lysine (R10998, EC 2.3.1.168). Catalysed by 2-oxoisovalerate dehydrogenase E2 component (dihydrolipoyl transacylase): V428_15945.
  Fumarate <=> L-Aspartate. L-Aspartate <=> Fumarate + Ammonia (R00490, EC 4.3.1.1). Catalysed by aspartate ammonia-lyase: aspA (V428_04560).
  L-Glutamate <=> L-Glutamine. L-Glutamine + H2O <=> L-Glutamate + Ammonia (R00256, EC 3.5.1.2, 6.3.5.5). Catalysed by glutaminase: V428_19180; carbamoyl-phosphate synthase large subunit: carB; carbamoyl-phosphate synthase small subunit: V428_14970.

The pathway described above: Metabolic pathways - Aeromonas hydrophila subsp. hydrophila AL09-71
KEGG pathway ahr01100
